# Cardiolipin Biosynthesis CL(15:0/i-17:0/18:2(9Z,11Z)/i-19:0) (SMP0663695)

Organism: Rattus norvegicus
Category: Metabolite Pathway / Metabolic
Propagated by homology from SMP0223182

## Summary
Cardiolipin (CL) is an important component of the inner mitochondrial membrane where it constitutes about 20% of the total lipid composition. It is essential for the optimal function of numerous enzymes that are involved in mitochondrial energy metabolism (Wikipedia). Cardiolipin biosynthesis occurs mainly in the mitochondria, but there also exists an alternative synthesis route for CDP-diacylglycerol that takes place in the endoplasmic reticulum. This second route may supplement this pathway. All membrane-localized enzymes are coloured dark green in the image. First, dihydroxyacetone phosphate (or glycerone phosphate) from glycolysis is used by the cytosolic enzyme glycerol-3-phosphate dehydrogenase [NAD(+)] to synthesize sn-glycerol 3-phosphate. Second, the mitochondrial outer membrane enzyme glycerol-3-phosphate acyltransferase esterifies an acyl-group to the sn-1 position of sn-glycerol 3-phosphate to form 1-acyl-sn-glycerol 3-phosphate (lysophosphatidic acid or LPA). Third, the enzyme 1-acyl-sn-glycerol-3-phosphate acyltransferase converts LPA into phosphatidic acid (PA or 1,2-diacyl-sn-glycerol 3-phosphate) by esterifying an acyl-group to the sn-2 position of the glycerol backbone. PA is then transferred to the inner mitochondrial membrane to continue cardiolipin synthesis. Fourth, magnesium-dependent phosphatidate cytidylyltransferase catalyzes the conversion of PA into CDP-diacylglycerol. Fifth, CDP-diacylglycerol--glycerol-3-phosphate 3-phosphatidyltransferase synthesizes phosphatidylglycerophosphate (PGP). Sixth, phosphatidylglycerophosphatase and protein-tyrosine phosphatase dephosphorylates PGP to form phosphatidylglycerol (PG). Last, cardiolipin synthase catalyzes the synthesis of cardiolipin by transferring a phosphatidyl group from a second CDP-diacylglycerol to PG. It requires a divalent metal cation cofactor.

## References
PMID 15057822, PMID 22673903, PMID 15489334, PMID 15632090